TCA cycle in Homo sapiens
Subsystem of S1SBMLmodel (Ilchaffurin/Cobrapy_analysis_internship), a genome-scale metabolic model of Homo sapiens. It holds 10 reactions and 17 genes.

1. PDHm Pyruvate + CoA + NAD+ --> Acetyl-CoA + CO2 + NADH + H+ (PDHm), EC 1.2.4.1, 2.3.1.12, 1.8.1.4
   NAD + Pyruvate + CoA => NADH + CO2 + Acetyl-CoA  (mitochondrion)
   Genes: PDHA1 and PDHB and DLAT and DLD

2. CSm Acetyl-CoA + H2O + Oxaloacetate --> Citrate + CoA (CSm), EC 2.3.3.1
   H2O + Acetyl-CoA + Oxaloacetate => H + CoA + Citrate  (mitochondrion)
   Genes: CS

3. ACONTm Citrate -> Isocitrate (ACONTm), EC 4.2.1.3
   Citrate <=> Isocitrate  (mitochondrion)
   Genes: ACO2

4. ICDHxm Isocitrate + NAD(+) = 2-oxoglutarate + CO(2) + NADH (ICDHxm), EC 1.1.1.41
   NAD + Isocitrate => NADH + 2-Oxoglutarate + CO2  (mitochondrion)
   Genes: IDH3A and IDH3B and IDH3G

5. ICDHyrm Isocitrate + NADP(+) -> 2-oxoglutarate + CO(2) + NADPH (ICDHyrm), EC 1.1.1.42
   NADP + Isocitrate <=> NADPH + 2-Oxoglutarate + CO2  (mitochondrion)
   Genes: IDH2

6. AKGDm 2-Oxoglutarate + CoA + NAD+ --> Succinyl-CoA + CO2 + NADH + H+ (AKGDm), EC 1.2.4.2, 1.8.1.4, 2.3.1.61
   NAD + 2-Oxoglutarate + CoA => NADH + CO2 + Succinyl-CoA  (mitochondrion)
   Genes: OGDH and DLST and DLD

7. SUCOAS1m GTP + Succinate + CoA --> GDP + Orthophosphate + Succinyl-CoA (SUCOAS1m), EC 6.2.1.4
   CoA + GTP + Succinate <=> Orthophosphate + GDP + Succinyl-CoA  (mitochondrion)
   Genes: SUCLG1 and SUCLG2

8. SUCOASm ATP + Succinate + CoA --> ADP + Orthophosphate + Succinyl-CoA (SUCOASm), EC 6.2.1.5
   ATP + CoA + Succinate <=> ADP + Orthophosphate + Succinyl-CoA  (mitochondrion)
   Genes: SUCLA2

9. FUMm Fumarate + H2O --> (S)-Malate (FUMm), EC 4.2.1.2
   H2O + Fumarate <=> (S)-Malate  (mitochondrion)
   Genes: FH

10. MDHm (S)-Malate + NAD+ --> Oxaloacetate + NADH + H+ (MDHm), EC 1.1.1.37
   NAD + (S)-Malate <=> H + NADH + Oxaloacetate  (mitochondrion)
   Genes: MDH2

Genes: PDHA1, PDHB, DLAT, DLD, CS, ACO2, IDH3A, IDH3B, IDH3G, IDH2, OGDH, DLST, SUCLG1, SUCLG2, SUCLA2, FH, MDH2